One subsystem of iCN718 strain model 470.2928, a genome-scale metabolic model of Acinetobacter baumannii strain 470.2928: 20 reactions and 25 genes.

1. Glutamate 5-kinase, EC 2.7.2.11
   ATP C10H12N5O13P3 + L-Glutamate → ADP C10H12N5O10P2 + L-Glutamate 5-phosphate  (cytosol)
   Genes: ABAYE0962

2. Glutamate-5-semialdehyde dehydrogenase, EC 1.2.1.41
   L-Glutamate 5-phosphate + H+ + NADPH → L-Glutamate 5-semialdehyde + NADP+ + Phosphate  (cytosol)
   Genes: ABAYE3276

3. L-glutamate 5-semialdehyde dehydratase (spontaneous)
   L-Glutamate 5-semialdehyde ⇌ 1-Pyrroline-5-carboxylate + H2O + H+  (cytosol)

4. Pyrroline-5-carboxylate reductase, EC 1.5.1.2
   1-Pyrroline-5-carboxylate + 2 H+ + NADPH ⇌ NADP+ + L-Proline  (cytosol)
   Genes: ABAYE2533 or ABAYE3151

5. Pyrroline-5-carboxylate reductase(nadh), EC 1.5.1.2, 1.5.99.8
   1-Pyrroline-5-carboxylate + 2 H+ + NADH → NAD+ + L-Proline  (cytosol)
   Genes: ABAYE2533 or ABAYE3151

6. N-acetylglutamate synthase, EC 2.3.1.1
   Acetyl-CoA + L-Glutamate → N-Acetyl-L-glutamate + CoA + H+  (cytosol)
   Genes: ABAYE3105 or ABAYE3839

7. Acetylglutamate kinase, EC 2.7.2.8
   N-Acetyl-L-glutamate + ATP C10H12N5O13P3 → N-Acetyl-L-glutamyl 5-phosphate + ADP C10H12N5O10P2  (cytosol)
   Genes: ABAYE2927

8. N-acetyl-g-glutamyl-phosphate reductase, EC 1.2.1.38
   N-Acetyl-L-glutamyl 5-phosphate + H+ + NADPH → N-Acetyl-L-glutamate 5-semialdehyde + NADP+ + Phosphate  (cytosol)
   Genes: ABAYE1653

9. Acetylornithine transaminase, EC 2.6.1.11
   N-Acetyl-L-glutamate 5-semialdehyde + L-Glutamate → N2-Acetyl-L-ornithine + 2-Oxoglutarate  (cytosol)
   Genes: ABAYE1625

10. Ornithine transacetylase, EC 2.3.1.35
   N2-Acetyl-L-ornithine + L-Glutamate ⇌ N-Acetyl-L-glutamate + Ornithine  (cytosol)
   Genes: ABAYE3105

11. Ornithine carbamoyltransferase, EC 2.1.3.3
   Carbamoyl phosphate + Ornithine → L-Citrulline + H+ + Phosphate  (cytosol)
   Genes: ABAYE1571

12. Argininosuccinate synthase, EC 6.3.4.5
   L-Aspartate + ATP C10H12N5O13P3 + L-Citrulline ⇌ AMP C10H12N5O7P + N(omega)-(L-Arginino)succinate + H+ + Diphosphate  (cytosol)
   Genes: ABAYE2641

13. Argininosuccinate lyase, EC 4.3.2.1
   N(omega)-(L-Arginino)succinate ⇌ L-Arginine + Fumarate  (cytosol)
   Genes: ABAYE3511

14. N4 AcetylaminobutanalNAD oxidoreductase, EC 1.2.1.3
   H2O + N4 Acetylaminobutanal C6H11NO2 + NAD+ ⇌ 4 Acetamidobutanoate C6H10NO3 + 2 H+ + NADH  (cytosol)
   Genes: ABAYE1028 or ABAYE1460 or ABAYE2333 or ABAYE2837

15. 4-Aminobutyraldehyde:NAD+ oxidoreductase, EC 1.2.1, 1.2.1.3
   4-Aminobutanal + H2O + NADP+ ⇌ 4-Aminobutanoate + 2 H+ + NADPH  (cytosol)
   Genes: ABAYE1028 or ABAYE1460 or ABAYE2333 or ABAYE2837

16. Alpha-Aminobutyryl histidine hydrolase, EC 3.4.13.18, 3.4.13.20, 3.4.13.3
   4-Aminobutanoate + L-Histidine ⇌ H2O + Homocarnosine  (cytosol)
   Genes: ABAYE1209

17. Methylthioadenosine nucleosidase, EC 3.2.2.16, 3.2.2.9
   5-Methylthioadenosine + H2O ⇌ 5-Methylthio-D-ribose + Adenine  (cytosol)
   Genes: ABAYE3028 or ABAYE3846

18. GUANIDINOBUTANAMIDE-NH3-RXN, EC 3.5.1.4
   4 Guanidinobutanamide C5H13N4O + H2O ⇌ 4 Guanidinobutanoate C5H11N3O2 + Ammonium  (cytosol)
   Genes: ABAYE1700 or ABAYE2422

19. Urease, EC 3.5.1.5
   H2O + 2 H+ + Urea CH4N2O ⇌ CO2 + 2 Ammonium  (cytosol)
   Genes: ABAYE2776 and ABAYE2777 and ABAYE2778

20. Allophanate hydrolase, EC 3.5.1.54
   Allophanate C2H3N2O3 + H2O + 3 H+ ⇌ 2 CO2 + 2 Ammonium  (cytosol)
   Genes: ABAYE2439

Genes: ABAYE0962, ABAYE3276, ABAYE2533, ABAYE3151, ABAYE3105, ABAYE3839, ABAYE2927, ABAYE1653, ABAYE1625, ABAYE1571, ABAYE2641, ABAYE3511, ABAYE1028, ABAYE1460, ABAYE2333, ABAYE2837, ABAYE3028, ABAYE3846, ABAYE1209, ABAYE1700, ABAYE2422, ABAYE2776, ABAYE2777, ABAYE2778, ABAYE2439

Subsystem: Urea cycle and metabolism of amino groups